Lactobacillus rhamnosus LR231 (Tjmoutinho/Lactobacillus): Pyruvate metabolism
Organism: Lacticaseibacillus rhamnosus
10 reactions and 18 genes.
The model file names no subsystems; reactions are grouped by the subsystem or pathway that their identifiers have in BiGG, VMH, KEGG or MetaCyc, so a group may be only a fragment of its pathway.

1. (R)-Lactate:ferricytochrome-c 2-oxidoreductase (rxn00146_c), EC 1.1.2.4
   2 Cytochrome c3+ + D-Lactate <=> Pyruvate + 2 H+ + 2 Cytochrome c2+  (cytosol)
   Genes: 1408205_._4_._peg_._135 or 1408205_._4_._peg_._1885

2. Pyruvate:oxygen 2-oxidoreductase (phosphorylating) (rxn00152_c), EC 1.2.3.3
   O2 + Phosphate + Pyruvate + H+ => CO2 + H2O2 + Acetylphosphate  (cytosol)
   Genes: 1408205_._4_._peg_._1603 or 1408205_._4_._peg_._1869

3. (R)-Lactate:NAD+ oxidoreductase (rxn00500_c), EC 1.1.1.28
   NAD + D-Lactate <=> NADH + Pyruvate + H+  (cytosol)
   Genes: (1408205_._4_._peg_._135 or 1408205_._4_._peg_._1885) or (1408205_._4_._peg_._135 or 1408205_._4_._peg_._1885)

4. (S)-Lactate:ferricytochrome-c 2-oxidoreductase (rxn00145_c), EC 1.1.2.3
   2 Cytochrome c3+ + L-Lactate <=> Pyruvate + 2 H+ + 2 Cytochrome c2+  (cytosol)
   Genes: 1408205_._4_._peg_._1126 or 1408205_._4_._peg_._2234 or 1408205_._4_._peg_._2305 or 1408205_._4_._peg_._489

5. ATP:pyruvate,phosphate phosphotransferase (rxn00151_c), EC 2.7.9.1
   ATP + Phosphate + Pyruvate <=> PPi + AMP + Phosphoenolpyruvate + 2 H+  (cytosol)
   Genes: 1408205_._4_._peg_._2063

6. Acetyl-CoA:formate C-acetyltransferase (rxn00157_c), EC 2.3.1.54
   Acetyl-CoA + Formate <=> CoA + Pyruvate  (cytosol)
   Genes: 1408205_._4_._peg_._1229 or 1408205_._4_._peg_._1231

7. oxaloacetate carboxy-lyase (pyruvate-forming) (rxn00162_c), EC 1.1.1.38, 1.1.1.40, 4.1.1.112
   Oxaloacetate + H+ => CO2 + Pyruvate  (cytosol)
   Genes: 1408205_._4_._peg_._1678 or 1408205_._4_._peg_._1687 or 1408205_._4_._peg_._1686 or 1408205_._4_._peg_._1312

8. (S)-malate:NAD+ oxidoreductase (decarboxylating) (rxn00159_c), EC 1.1.1.38, 1.1.1.39
   NAD + L-Malate => NADH + CO2 + Pyruvate  (cytosol)
   Genes: 1408205_._4_._peg_._605

9. (S)-Malate:NADP+ oxidoreductase(oxaloacetate-decarboxylating) (rxn00161_c), EC 1.1.1.40
   NADP + L-Malate => NADPH + CO2 + Pyruvate  (cytosol)
   Genes: 1408205_._4_._peg_._2557

10. (S)-lactate acetaldehyde-lyase (formate-forming) (rxn00542_c), EC 4.1.2.36
   L-Lactate <=> Formate + Acetaldehyde  (cytosol)
   Genes: 1408205_._4_._peg_._280

Genes: 1408205_._4_._peg_._1603, 1408205_._4_._peg_._1869, 1408205_._4_._peg_._135, 1408205_._4_._peg_._1885, 1408205_._4_._peg_._1678, 1408205_._4_._peg_._1687, 1408205_._4_._peg_._1686, 1408205_._4_._peg_._1312, 1408205_._4_._peg_._1126, 1408205_._4_._peg_._2234, 1408205_._4_._peg_._2305, 1408205_._4_._peg_._489, 1408205_._4_._peg_._2063, 1408205_._4_._peg_._605, 1408205_._4_._peg_._2557, 1408205_._4_._peg_._280, 1408205_._4_._peg_._1229, 1408205_._4_._peg_._1231